One subsystem of Treponema_bryantii_NK4A124_[TrebryNK4A124_FD] (thh32/MiMiC2), a genome-scale metabolic model of Treponema bryantii NK4A124: 4 reactions and 4 genes.

1. L-Glutamine amidohydrolase, EC 6.3.5.5, 2.7.2.9
   H2O + L-Glutamine → L-Glutamate + NH3  (cytosol)
   Genes: (scaffold00010_14057_16834 or scaffold00012_17893_14648) and scaffold00010_12823_14007
   KEGG R00256; MetaNetX MNXR100030

2. hydrogen-carbonate:L-glutamine amido-ligase (ADP-forming, carbamate-phosphorylating), EC 6.3.5.5, 2.7.2.9
   H2O + 2 ATP + L-Glutamine + H2CO3 → 2 H+ + 2 ADP + Phosphate + L-Glutamate + Carbamoylphosphate  (cytosol)
   Genes: (scaffold00010_14057_16834 or scaffold00012_17893_14648) and scaffold00010_12823_14007
   KEGG R00575; MetaNetX MNXR96485

3. Carbamoyl-phosphate:L-aspartate carbamoyltransferase, EC 2.1.3.2
   L-Aspartate + Carbamoylphosphate ⇌ H+ + Phosphate + N-Carbamoyl-L-aspartate  (cytosol)
   Genes: scaffold00008_185127_184228
   KEGG R01397; MetaNetX MNXR96080

4. rxn07456, EC 6.3.5.5, 2.7.2.9
   2 ATP + NH3 + H2CO3 → 2 H+ + 2 ADP + Phosphate + Carbamoylphosphate  (cytosol)
   Genes: (scaffold00010_14057_16834 or scaffold00012_17893_14648) and scaffold00010_12823_14007
   KEGG R07641; MetaNetX MNXR96486

Subsystem: UMP biosynthesis I